Histidine metabolism in Helicobacter pylori GAM103Bi
Subsystem of AGORA2 Helicobacter pylori GAM103Bi, a genome-scale metabolic model of Helicobacter pylori GAM103Bi, version 2.01. It holds 3 reactions and 4 genes.
Reactions are grouped by the subsystem they have in other AGORA2 strains.

- H2O + imidazole-4-acetaldehyde + NAD+ → 2 H+ + imidazol-4-ylacetate + NADH in the cytoplasm. Imidazole Acetaldeyde Dehydrogenase (EC 1.2.1.3), encoded by WP_001926828.1. Rhea 31062; KEGG R04065; MetaNetX MNXR95745.
- H2O + Indole-3-acetamide → indole-3-acetate + Ammonium in the cytoplasm. iad[c] amidohydrolase (EC 3.5.1.4), encoded by HMPREF1393_RS03410. MetaNetX MNXR81679.
- 4-Imidazolone-5-propanoate + H2O → N-Formimidoyl-L-glutamate + H+ in the cytoplasm. Imidazolonepropionase (EC 3.5.2.7), encoded by WP_001926478.1 or HMPREF1393_RS07870. Rhea 23663; KEGG R02288; MetaNetX MNXR100896.

Genes: WP_001926828.1, HMPREF1393_RS03410, WP_001926478.1, HMPREF1393_RS07870